Membrane Lipid Metabolism in an organism or community that the file does not name
Subsystem of bin_37_operams (gzampieri/coco_paper), a genome-scale metabolic model of an organism or community that the file does not name. It holds 20 reactions and 2 genes.
The model file names no subsystems; reactions are grouped by the subsystem or pathway that their identifiers have in BiGG, VMH, KEGG or MetaCyc, so a group may be only a fragment of its pathway.

1. Acyl-CoA dehydrogenase (tetradecanoyl-CoA), EC 1.3.99.3
   Flavin adenine dinucleotide oxidized + Tetradecanoyl-CoA (n-C14:0CoA) <-> Flavin adenine dinucleotide reduced + Trans-Tetradec-2-enoyl-CoA  (cytosol)

2. 3-cis-2-trans-enoyl-CoA isomerase, EC 5.3.3.8
   Tetradecenoyl-CoA (n-C14:1CoA) <-> Trans-Tetradec-2-enoyl-CoA  (cytosol)
   Genes: bin_37_operams__6_134

3. 3-cis-2-trans-enoyl-CoA isomerase, EC 5.3.3.8
   Hexadecenoyl-CoA (n-C16:1CoA) <-> Trans-Hexadec-2-enoyl-CoA  (cytosol)
   Genes: bin_37_operams__6_134

4. Acyl-CoA dehydrogenase (hexadecanoyl-CoA), EC 1.3.99.3
   Flavin adenine dinucleotide oxidized + Palmitoyl-CoA (n-C16:0CoA) <-> Flavin adenine dinucleotide reduced + Trans-Hexadec-2-enoyl-CoA  (cytosol)

5. 3-cis-2-trans-enoyl-CoA isomerase, EC 5.3.3.8
   Octadecenoyl-CoA (n-C18:1CoA) <-> Trans-Octadec-2-enoyl-CoA  (cytosol)
   Genes: bin_37_operams__6_134

6. 3-hydroxyacyl-CoA dehydratase (3-hydroxyoctadecanoyl-CoA), EC 4.2.1.134
   (S)-3-Hydroxyoctadecanoyl-CoA <-> H2O + Trans-Octadec-2-enoyl-CoA  (cytosol)

7. 3-hydroxyacyl-CoA dehydrogenase (3-oxooctadecanoyl-CoA), EC 1.1.1.35
   (S)-3-Hydroxyoctadecanoyl-CoA + Nicotinamide adenine dinucleotide -> 3-Oxooctadecanoyl-CoA + H+ + Nicotinamide adenine dinucleotide - reduced  (cytosol)
   Genes: bin_37_operams__6_134

8. Acetyl-CoA acyltransferase (hexadecanoyl-CoA), (r)
   3-Oxooctadecanoyl-CoA + Coenzyme A <-> Acetyl-CoA + Palmitoyl-CoA (n-C16:0CoA)  (cytosol)

9. Acetyl-CoA C-acetyltransferase, EC 2.3.1.9
   2 Acetyl-CoA <-> Acetoacetyl-CoA + Coenzyme A  (cytosol)
   Genes: bin_37_operams__1_288

10. 3-hydroxyacyl-CoA dehydrogenase (acetoacetyl-CoA), EC 1.1.1.35
   Acetoacetyl-CoA + H+ + Nicotinamide adenine dinucleotide - reduced <-> (S)-3-Hydroxybutanoyl-CoA + Nicotinamide adenine dinucleotide  (cytosol)

11. 3-hydroxyacyl-CoA dehydrogenase (acetoacetyl-CoA), EC 1.1.1.35
   (S)-3-Hydroxybutanoyl-CoA + Nicotinamide adenine dinucleotide -> Acetoacetyl-CoA + H+ + Nicotinamide adenine dinucleotide - reduced  (cytosol)
   Genes: bin_37_operams__6_134

12. Acetyl-CoA C-acyltransferase (hexanoyl-CoA) (r), EC 2.3.1.9
   Acetyl-CoA + Hexanoyl-CoA (n-C6:0CoA) <-> 3-Oxooctanoyl-CoA + Coenzyme A  (cytosol)

13. Acetyl-CoA carboxylase, EC 6.4.1.2
   Acetyl-CoA + ATP + Bicarbonate -> ADP + H+ + Malonyl-CoA + Phosphate  (cytosol)

14. Malonyl-CoA-ACP transacylase, EC 2.3.1.86
   Acyl carrier protein + Malonyl-CoA <-> Coenzyme A + Malonyl-[acyl-carrier protein]  (cytosol)

15. 3-hydroxyacyl-CoA dehydrogenase (3-oxodecanoyl-CoA), EC 1.1.1.35
   3-Oxodecanoyl-CoA + H+ + Nicotinamide adenine dinucleotide - reduced <-> (S)-3-Hydroxydecanoyl-CoA + Nicotinamide adenine dinucleotide  (cytosol)

16. 3-hydroxyacyl-CoA dehydrogenase (3-oxodecanoyl-CoA), EC 1.1.1.35
   (S)-3-Hydroxydecanoyl-CoA + Nicotinamide adenine dinucleotide -> 3-Oxodecanoyl-CoA + H+ + Nicotinamide adenine dinucleotide - reduced  (cytosol)
   Genes: bin_37_operams__6_134

17. 3-hydroxyacyl-CoA dehydrogenase (3-oxododecanoyl-CoA), EC 1.1.1.35
   3-Oxododecanoyl-CoA + H+ + Nicotinamide adenine dinucleotide - reduced <-> (S)-3-Hydroxydodecanoyl-CoA + Nicotinamide adenine dinucleotide  (cytosol)

18. 3-hydroxyacyl-CoA dehydrogenase (3-oxododecanoyl-CoA), EC 1.1.1.35
   (S)-3-Hydroxydodecanoyl-CoA + Nicotinamide adenine dinucleotide -> 3-Oxododecanoyl-CoA + H+ + Nicotinamide adenine dinucleotide - reduced  (cytosol)
   Genes: bin_37_operams__6_134

19. 3-hydroxyacyl-CoA dehydrogenase (3-oxohexadecanoyl-CoA), EC 1.1.1.35
   3-Oxohexadecanoyl-CoA + H+ + Nicotinamide adenine dinucleotide - reduced <-> (S)-3-Hydroxyhexadecanoyl-CoA + Nicotinamide adenine dinucleotide  (cytosol)

20. 3-hydroxyacyl-CoA dehydrogenase (3-oxohexadecanoyl-CoA), EC 1.1.1.35
   (S)-3-Hydroxyhexadecanoyl-CoA + Nicotinamide adenine dinucleotide -> 3-Oxohexadecanoyl-CoA + H+ + Nicotinamide adenine dinucleotide - reduced  (cytosol)
   Genes: bin_37_operams__6_134

Genes: bin_37_operams__1_288, bin_37_operams__6_134